SRR9274875.asm1 (Gibbons-Lab/2021_microbiome_course_data): Pentose phosphate pathway
Organism: an organism or community that the file does not name
14 reactions and 14 genes.
The model file names no subsystems; reactions are grouped by the subsystem or pathway that their identifiers have in BiGG, VMH, KEGG or MetaCyc, so a group may be only a fragment of its pathway.

reaction | equation | compartment | EC | gene rule | PMID
FBA3: Sedoheptulose 1,7-bisphosphate D-glyceraldehyde-3-phosphate-lyase | Sedoheptulose 1,7-bisphosphate <-> Dihydroxyacetone phosphate + D-Erythrose 4-phosphate | cytosol | 4.1.2.13 | k141_0_73 | -
TALA: Transaldolase | Glyceraldehyde 3-phosphate + Sedoheptulose 7-phosphate <-> D-Erythrose 4-phosphate + D-Fructose 6-phosphate | cytosol | 2.2.1.2 | k141_14_26 | -
TKT2: Transketolase | D-Erythrose 4-phosphate + D-Xylulose 5-phosphate <-> D-Fructose 6-phosphate + Glyceraldehyde 3-phosphate | cytosol | 2.2.1.1 | k141_14_25 | -
TKT1: Transketolase | Alpha-D-Ribose 5-phosphate + D-Xylulose 5-phosphate <-> Glyceraldehyde 3-phosphate + Sedoheptulose 7-phosphate | cytosol | 2.2.1.1 | k141_14_25 | -
G6PDH2r: Glucose 6-phosphate dehydrogenase | D-Glucose 6-phosphate + NADP+ <-> 6-phospho-D-glucono-1,5-lactone + H+ + NADPH | cytosol | 1.1.1.363, 1.1.1.49 | k141_45_25 | -
PGL: 6-phosphogluconolactonase | 6-phospho-D-glucono-1,5-lactone + H2O -> 6-Phospho-D-gluconate + H+ | cytosol | 3.1.1.31 | k141_45_27 | -
EDD: 6-phosphogluconate dehydratase | 6-Phospho-D-gluconate -> 2-Dehydro-3-deoxy-D-gluconate 6-phosphate + H2O | cytosol | 4.2.1.12 | k141_10_28 or k141_49_16 | -
EDA: 2-dehydro-3-deoxy-phosphogluconate aldolase | 2-Dehydro-3-deoxy-D-gluconate 6-phosphate -> Glyceraldehyde 3-phosphate + Pyruvate | cytosol | 4.1.2.14, 4.1.2.55 | - | -
GND: Phosphogluconate dehydrogenase | 6-Phospho-D-gluconate + NADP+ -> CO2 + NADPH + D-Ribulose 5-phosphate | cytosol | 1.1.1.351, 1.1.1.44 | k141_45_28 or k141_51_332 | -
RPE: Ribulose 5-phosphate 3-epimerase | D-Ribulose 5-phosphate <-> D-Xylulose 5-phosphate | cytosol | 5.1.3.1 | k141_35_19 or k141_36_11 | -
PKETX: Phosphoketolase (xylulose-5-phosphate utilizing) | Phosphate + D-Xylulose 5-phosphate -> Acetyl phosphate + Glyceraldehyde 3-phosphate + H2O | cytosol | - | k141_35_128 | -
RPI: Ribose-5-phosphate isomerase | Alpha-D-Ribose 5-phosphate <-> D-Ribulose 5-phosphate | cytosol | 5.3.1.6 | k141_51_169 | -
G6PI: Glucose 6 phosphate isomerase | D-Glucose 6-phosphate <-> Beta D glucose 6 phosphate | cytosol | 5.1.3.15, 5.3.1.9 | k141_51_297 | -
G6PBDH: Beta-D-Glucose-6-phosphate NADP+ 1-oxoreductase | Beta D glucose 6 phosphate + NADP+ -> 6-phospho-D-glucono-1,5-lactone + H+ + NADPH | cytosol | 1.1.1.363, 1.1.1.49 | k141_45_25 | -

Genes: k141_10_28, k141_49_16, k141_0_73, k141_45_25, k141_51_297, k141_45_28, k141_51_332, k141_45_27, k141_35_128, k141_35_19, k141_36_11, k141_51_169, k141_14_26, k141_14_25